# Apolipoprotein E (gene APOE, UniProt P02649, HMDBP01986, locus 19q13.2); also called Apo-E (part 36 of 36)

Organism: Homo sapiens

## Associated metabolites
TG(20:5(5Z,8Z,11Z,14Z,17Z)/18:4(6Z,9Z,12Z,15Z)/22:6(4Z,7Z,10Z,13Z,16Z,19Z)) (PMID 22347399); TG(20:5(5Z,8Z,11Z,14Z,17Z)/18:4(6Z,9Z,12Z,15Z)/O-18:0) (PMID 22347399); TG(20:5(5Z,8Z,11Z,14Z,17Z)/20:4(8Z,11Z,14Z,17Z)/20:5(5Z,8Z,11Z,14Z,17Z)) (PMID 22347399); TG(20:5(5Z,8Z,11Z,14Z,17Z)/20:4(8Z,11Z,14Z,17Z)/22:5(7Z,10Z,13Z,16Z,19Z)) (PMID 22347399); TG(20:5(5Z,8Z,11Z,14Z,17Z)/20:4(8Z,11Z,14Z,17Z)/22:6(4Z,7Z,10Z,13Z,16Z,19Z)) (PMID 22347399); TG(20:5(5Z,8Z,11Z,14Z,17Z)/20:4(8Z,11Z,14Z,17Z)/O-18:0) (PMID 22347399); TG(20:5(5Z,8Z,11Z,14Z,17Z)/20:5(5Z,8Z,11Z,14Z,17Z)/20:5(5Z,8Z,11Z,14Z,17Z)) (PMID 22347399); TG(20:5(5Z,8Z,11Z,14Z,17Z)/20:5(5Z,8Z,11Z,14Z,17Z)/22:5(7Z,10Z,13Z,16Z,19Z)) (PMID 22347399); TG(20:5(5Z,8Z,11Z,14Z,17Z)/20:5(5Z,8Z,11Z,14Z,17Z)/22:6(4Z,7Z,10Z,13Z,16Z,19Z)) (PMID 22347399); TG(20:5(5Z,8Z,11Z,14Z,17Z)/20:5(5Z,8Z,11Z,14Z,17Z)/O-18:0) (PMID 22347399); TG(20:5(5Z,8Z,11Z,14Z,17Z)/22:5(7Z,10Z,13Z,16Z,19Z)/20:5(5Z,8Z,11Z,14Z,17Z)) (PMID 22347399); TG(20:5(5Z,8Z,11Z,14Z,17Z)/22:5(7Z,10Z,13Z,16Z,19Z)/22:5(7Z,10Z,13Z,16Z,19Z)) (PMID 22347399); TG(20:5(5Z,8Z,11Z,14Z,17Z)/22:5(7Z,10Z,13Z,16Z,19Z)/22:6(4Z,7Z,10Z,13Z,16Z,19Z)) (PMID 22347399); TG(20:5(5Z,8Z,11Z,14Z,17Z)/22:5(7Z,10Z,13Z,16Z,19Z)/O-18:0) (PMID 22347399); TG(20:5(5Z,8Z,11Z,14Z,17Z)/22:6(4Z,7Z,10Z,13Z,16Z,19Z)/20:5(5Z,8Z,11Z,14Z,17Z)) (PMID 22347399); TG(20:5(5Z,8Z,11Z,14Z,17Z)/22:6(4Z,7Z,10Z,13Z,16Z,19Z)/22:5(7Z,10Z,13Z,16Z,19Z)) (PMID 22347399); TG(20:5(5Z,8Z,11Z,14Z,17Z)/22:6(4Z,7Z,10Z,13Z,16Z,19Z)/22:6(4Z,7Z,10Z,13Z,16Z,19Z)) (PMID 22347399); TG(20:5(5Z,8Z,11Z,14Z,17Z)/22:6(4Z,7Z,10Z,13Z,16Z,19Z)/O-18:0) (PMID 22347399); TG(20:5(5Z,8Z,11Z,14Z,17Z)/O-18:0/20:5(5Z,8Z,11Z,14Z,17Z)) (PMID 22347399); TG(20:5(5Z,8Z,11Z,14Z,17Z)/O-18:0/22:5(7Z,10Z,13Z,16Z,19Z)) (PMID 22347399); TG(20:5(5Z,8Z,11Z,14Z,17Z)/O-18:0/22:6(4Z,7Z,10Z,13Z,16Z,19Z)) (PMID 22347399); TG(22:5(7Z,10Z,13Z,16Z,19Z)/14:0/22:5(7Z,10Z,13Z,16Z,19Z)) (PMID 22347399); TG(22:5(7Z,10Z,13Z,16Z,19Z)/14:0/22:6(4Z,7Z,10Z,13Z,16Z,19Z)) (PMID 22347399); TG(22:5(7Z,10Z,13Z,16Z,19Z)/14:0/O-18:0) (PMID 22347399); TG(22:5(7Z,10Z,13Z,16Z,19Z)/15:0/22:5(7Z,10Z,13Z,16Z,19Z)) (PMID 22347399); TG(22:5(7Z,10Z,13Z,16Z,19Z)/15:0/22:6(4Z,7Z,10Z,13Z,16Z,19Z)) (PMID 22347399); TG(22:5(7Z,10Z,13Z,16Z,19Z)/15:0/O-18:0) (PMID 22347399); TG(22:5(7Z,10Z,13Z,16Z,19Z)/16:0/O-18:0) (PMID 22347399); TG(22:5(7Z,10Z,13Z,16Z,19Z)/18:0/22:5(7Z,10Z,13Z,16Z,19Z)) (PMID 22347399); TG(22:5(7Z,10Z,13Z,16Z,19Z)/18:0/22:6(4Z,7Z,10Z,13Z,16Z,19Z)) (PMID 22347399); TG(22:5(7Z,10Z,13Z,16Z,19Z)/18:0/O-18:0) (PMID 22347399); TG(22:5(7Z,10Z,13Z,16Z,19Z)/20:0/22:5(7Z,10Z,13Z,16Z,19Z)) (PMID 22347399); TG(22:5(7Z,10Z,13Z,16Z,19Z)/20:0/22:6(4Z,7Z,10Z,13Z,16Z,19Z)) (PMID 22347399); TG(22:5(7Z,10Z,13Z,16Z,19Z)/20:0/O-18:0) (PMID 22347399); TG(22:5(7Z,10Z,13Z,16Z,19Z)/22:0/22:5(7Z,10Z,13Z,16Z,19Z)) (PMID 22347399); TG(22:5(7Z,10Z,13Z,16Z,19Z)/22:0/22:6(4Z,7Z,10Z,13Z,16Z,19Z)) (PMID 22347399); TG(22:5(7Z,10Z,13Z,16Z,19Z)/22:0/O-18:0) (PMID 22347399); TG(22:5(7Z,10Z,13Z,16Z,19Z)/24:0/22:5(7Z,10Z,13Z,16Z,19Z)) (PMID 22347399); TG(22:5(7Z,10Z,13Z,16Z,19Z)/24:0/22:6(4Z,7Z,10Z,13Z,16Z,19Z)) (PMID 22347399); TG(22:5(7Z,10Z,13Z,16Z,19Z)/24:0/O-18:0) (PMID 22347399); TG(22:5(7Z,10Z,13Z,16Z,19Z)/14:1(9Z)/22:5(7Z,10Z,13Z,16Z,19Z)) (PMID 22347399); TG(22:5(7Z,10Z,13Z,16Z,19Z)/14:1(9Z)/22:6(4Z,7Z,10Z,13Z,16Z,19Z)) (PMID 22347399); TG(22:5(7Z,10Z,13Z,16Z,19Z)/14:1(9Z)/O-18:0) (PMID 22347399); TG(22:5(7Z,10Z,13Z,16Z,19Z)/16:1(9Z)/22:5(7Z,10Z,13Z,16Z,19Z)) (PMID 22347399); TG(22:5(7Z,10Z,13Z,16Z,19Z)/16:1(9Z)/22:6(4Z,7Z,10Z,13Z,16Z,19Z)) (PMID 22347399); TG(22:5(7Z,10Z,13Z,16Z,19Z)/16:1(9Z)/O-18:0) (PMID 22347399); TG(22:5(7Z,10Z,13Z,16Z,19Z)/18:1(11Z)/22:5(7Z,10Z,13Z,16Z,19Z)) (PMID 22347399); TG(22:5(7Z,10Z,13Z,16Z,19Z)/18:1(11Z)/22:6(4Z,7Z,10Z,13Z,16Z,19Z)) (PMID 22347399); TG(22:5(7Z,10Z,13Z,16Z,19Z)/18:1(11Z)/O-18:0) (PMID 22347399); TG(22:5(7Z,10Z,13Z,16Z,19Z)/18:1(9Z)/O-18:0) (PMID 22347399); TG(22:5(7Z,10Z,13Z,16Z,19Z)/20:1(11Z)/22:5(7Z,10Z,13Z,16Z,19Z)) (PMID 22347399); TG(22:5(7Z,10Z,13Z,16Z,19Z)/20:1(11Z)/22:6(4Z,7Z,10Z,13Z,16Z,19Z)) (PMID 22347399); TG(22:5(7Z,10Z,13Z,16Z,19Z)/20:1(11Z)/O-18:0) (PMID 22347399); TG(22:5(7Z,10Z,13Z,16Z,19Z)/20:3(5Z,8Z,11Z)/22:5(7Z,10Z,13Z,16Z,19Z)) (PMID 22347399); TG(22:5(7Z,10Z,13Z,16Z,19Z)/20:3(5Z,8Z,11Z)/22:6(4Z,7Z,10Z,13Z,16Z,19Z)) (PMID 22347399); TG(22:5(7Z,10Z,13Z,16Z,19Z)/20:3(5Z,8Z,11Z)/O-18:0) (PMID 22347399); TG(22:5(7Z,10Z,13Z,16Z,19Z)/22:1(13Z)/22:5(7Z,10Z,13Z,16Z,19Z)) (PMID 22347399); TG(22:5(7Z,10Z,13Z,16Z,19Z)/22:1(13Z)/22:6(4Z,7Z,10Z,13Z,16Z,19Z)) (PMID 22347399); TG(22:5(7Z,10Z,13Z,16Z,19Z)/22:1(13Z)/O-18:0) (PMID 22347399); TG(22:5(7Z,10Z,13Z,16Z,19Z)/24:1(15Z)/22:5(7Z,10Z,13Z,16Z,19Z)) (PMID 22347399); TG(22:5(7Z,10Z,13Z,16Z,19Z)/24:1(15Z)/22:6(4Z,7Z,10Z,13Z,16Z,19Z)) (PMID 22347399); TG(22:5(7Z,10Z,13Z,16Z,19Z)/24:1(15Z)/O-18:0) (PMID 22347399); TG(22:5(7Z,10Z,13Z,16Z,19Z)/18:2(9Z,12Z)/O-18:0) (PMID 22347399); TG(22:5(7Z,10Z,13Z,16Z,19Z)/18:3(6Z,9Z,12Z)/22:5(7Z,10Z,13Z,16Z,19Z)) (PMID 22347399); TG(22:5(7Z,10Z,13Z,16Z,19Z)/18:3(6Z,9Z,12Z)/22:6(4Z,7Z,10Z,13Z,16Z,19Z)) (PMID 22347399); TG(22:5(7Z,10Z,13Z,16Z,19Z)/18:3(6Z,9Z,12Z)/O-18:0) (PMID 22347399); TG(22:5(7Z,10Z,13Z,16Z,19Z)/20:2n6/22:5(7Z,10Z,13Z,16Z,19Z)) (PMID 22347399); TG(22:5(7Z,10Z,13Z,16Z,19Z)/20:2n6/22:6(4Z,7Z,10Z,13Z,16Z,19Z)) (PMID 22347399); TG(22:5(7Z,10Z,13Z,16Z,19Z)/20:2n6/O-18:0) (PMID 22347399); TG(22:5(7Z,10Z,13Z,16Z,19Z)/20:3n6/22:5(7Z,10Z,13Z,16Z,19Z)) (PMID 22347399); TG(22:5(7Z,10Z,13Z,16Z,19Z)/20:3n6/22:6(4Z,7Z,10Z,13Z,16Z,19Z)) (PMID 22347399); TG(22:5(7Z,10Z,13Z,16Z,19Z)/20:3n6/O-18:0) (PMID 22347399); TG(22:5(7Z,10Z,13Z,16Z,19Z)/20:4(5Z,8Z,11Z,14Z)/O-18:0) (PMID 22347399); TG(22:5(7Z,10Z,13Z,16Z,19Z)/22:2(13Z,16Z)/22:5(7Z,10Z,13Z,16Z,19Z)) (PMID 22347399); TG(22:5(7Z,10Z,13Z,16Z,19Z)/22:2(13Z,16Z)/22:6(4Z,7Z,10Z,13Z,16Z,19Z)) (PMID 22347399); TG(22:5(7Z,10Z,13Z,16Z,19Z)/22:2(13Z,16Z)/O-18:0) (PMID 22347399); TG(22:5(7Z,10Z,13Z,16Z,19Z)/22:4(7Z,10Z,13Z,16Z)/22:5(7Z,10Z,13Z,16Z,19Z)) (PMID 22347399); TG(22:5(7Z,10Z,13Z,16Z,19Z)/22:4(7Z,10Z,13Z,16Z)/22:6(4Z,7Z,10Z,13Z,16Z,19Z)) (PMID 22347399); TG(22:5(7Z,10Z,13Z,16Z,19Z)/22:4(7Z,10Z,13Z,16Z)/O-18:0) (PMID 22347399); TG(22:5(7Z,10Z,13Z,16Z,19Z)/22:5(4Z,7Z,10Z,13Z,16Z)/22:5(7Z,10Z,13Z,16Z,19Z)) (PMID 22347399); TG(22:5(7Z,10Z,13Z,16Z,19Z)/22:5(4Z,7Z,10Z,13Z,16Z)/22:6(4Z,7Z,10Z,13Z,16Z,19Z)) (PMID 22347399); TG(22:5(7Z,10Z,13Z,16Z,19Z)/22:5(4Z,7Z,10Z,13Z,16Z)/O-18:0) (PMID 22347399); TG(22:5(7Z,10Z,13Z,16Z,19Z)/18:3(9Z,12Z,15Z)/O-18:0) (PMID 22347399); TG(22:5(7Z,10Z,13Z,16Z,19Z)/18:4(6Z,9Z,12Z,15Z)/22:5(7Z,10Z,13Z,16Z,19Z)) (PMID 22347399); TG(22:5(7Z,10Z,13Z,16Z,19Z)/18:4(6Z,9Z,12Z,15Z)/22:6(4Z,7Z,10Z,13Z,16Z,19Z)) (PMID 22347399); TG(22:5(7Z,10Z,13Z,16Z,19Z)/18:4(6Z,9Z,12Z,15Z)/O-18:0) (PMID 22347399); TG(22:5(7Z,10Z,13Z,16Z,19Z)/20:4(8Z,11Z,14Z,17Z)/22:5(7Z,10Z,13Z,16Z,19Z)) (PMID 22347399); TG(22:5(7Z,10Z,13Z,16Z,19Z)/20:4(8Z,11Z,14Z,17Z)/22:6(4Z,7Z,10Z,13Z,16Z,19Z)) (PMID 22347399); TG(22:5(7Z,10Z,13Z,16Z,19Z)/20:4(8Z,11Z,14Z,17Z)/O-18:0) (PMID 22347399); TG(22:5(7Z,10Z,13Z,16Z,19Z)/20:5(5Z,8Z,11Z,14Z,17Z)/O-18:0) (PMID 22347399); TG(22:5(7Z,10Z,13Z,16Z,19Z)/22:5(7Z,10Z,13Z,16Z,19Z)/22:5(7Z,10Z,13Z,16Z,19Z)) (PMID 22347399); TG(22:5(7Z,10Z,13Z,16Z,19Z)/22:5(7Z,10Z,13Z,16Z,19Z)/O-18:0) (PMID 22347399); TG(22:5(7Z,10Z,13Z,16Z,19Z)/22:6(4Z,7Z,10Z,13Z,16Z,19Z)/22:5(7Z,10Z,13Z,16Z,19Z)) (PMID 22347399); TG(22:5(7Z,10Z,13Z,16Z,19Z)/22:6(4Z,7Z,10Z,13Z,16Z,19Z)/22:6(4Z,7Z,10Z,13Z,16Z,19Z)) (PMID 22347399); TG(22:5(7Z,10Z,13Z,16Z,19Z)/22:6(4Z,7Z,10Z,13Z,16Z,19Z)/O-18:0) (PMID 22347399); TG(22:5(7Z,10Z,13Z,16Z,19Z)/O-18:0/22:5(7Z,10Z,13Z,16Z,19Z)) (PMID 22347399); TG(22:5(7Z,10Z,13Z,16Z,19Z)/O-18:0/22:6(4Z,7Z,10Z,13Z,16Z,19Z)) (PMID 22347399); TG(22:6(4Z,7Z,10Z,13Z,16Z,19Z)/14:0/22:6(4Z,7Z,10Z,13Z,16Z,19Z)) (PMID 22347399); TG(22:6(4Z,7Z,10Z,13Z,16Z,19Z)/14:0/O-18:0) (PMID 22347399); TG(22:6(4Z,7Z,10Z,13Z,16Z,19Z)/15:0/22:6(4Z,7Z,10Z,13Z,16Z,19Z)) (PMID 22347399); TG(22:6(4Z,7Z,10Z,13Z,16Z,19Z)/15:0/O-18:0) (PMID 22347399); TG(22:6(4Z,7Z,10Z,13Z,16Z,19Z)/16:0/22:6(4Z,7Z,10Z,13Z,16Z,19Z)) (PMID 22347399); TG(22:6(4Z,7Z,10Z,13Z,16Z,19Z)/16:0/O-18:0) (PMID 22347399); TG(22:6(4Z,7Z,10Z,13Z,16Z,19Z)/18:0/O-18:0) (PMID 22347399); TG(22:6(4Z,7Z,10Z,13Z,16Z,19Z)/20:0/22:6(4Z,7Z,10Z,13Z,16Z,19Z)) (PMID 22347399); TG(22:6(4Z,7Z,10Z,13Z,16Z,19Z)/20:0/O-18:0) (PMID 22347399); TG(22:6(4Z,7Z,10Z,13Z,16Z,19Z)/22:0/22:6(4Z,7Z,10Z,13Z,16Z,19Z)) (PMID 22347399); TG(22:6(4Z,7Z,10Z,13Z,16Z,19Z)/22:0/O-18:0) (PMID 22347399); TG(22:6(4Z,7Z,10Z,13Z,16Z,19Z)/24:0/22:6(4Z,7Z,10Z,13Z,16Z,19Z)) (PMID 22347399); TG(22:6(4Z,7Z,10Z,13Z,16Z,19Z)/24:0/O-18:0) (PMID 22347399); TG(22:6(4Z,7Z,10Z,13Z,16Z,19Z)/14:1(9Z)/22:6(4Z,7Z,10Z,13Z,16Z,19Z)) (PMID 22347399); TG(22:6(4Z,7Z,10Z,13Z,16Z,19Z)/14:1(9Z)/O-18:0) (PMID 22347399); TG(22:6(4Z,7Z,10Z,13Z,16Z,19Z)/16:1(9Z)/O-18:0) (PMID 22347399); TG(22:6(4Z,7Z,10Z,13Z,16Z,19Z)/18:1(11Z)/22:6(4Z,7Z,10Z,13Z,16Z,19Z)) (PMID 22347399); TG(22:6(4Z,7Z,10Z,13Z,16Z,19Z)/18:1(11Z)/O-18:0) (PMID 22347399); TG(22:6(4Z,7Z,10Z,13Z,16Z,19Z)/18:1(9Z)/22:6(4Z,7Z,10Z,13Z,16Z,19Z)) (PMID 22347399); TG(22:6(4Z,7Z,10Z,13Z,16Z,19Z)/18:1(9Z)/O-18:0) (PMID 22347399); TG(22:6(4Z,7Z,10Z,13Z,16Z,19Z)/20:1(11Z)/22:6(4Z,7Z,10Z,13Z,16Z,19Z)) (PMID 22347399); TG(22:6(4Z,7Z,10Z,13Z,16Z,19Z)/20:1(11Z)/O-18:0) (PMID 22347399); TG(22:6(4Z,7Z,10Z,13Z,16Z,19Z)/20:3(5Z,8Z,11Z)/22:6(4Z,7Z,10Z,13Z,16Z,19Z)) (PMID 22347399); TG(22:6(4Z,7Z,10Z,13Z,16Z,19Z)/20:3(5Z,8Z,11Z)/O-18:0) (PMID 22347399); TG(22:6(4Z,7Z,10Z,13Z,16Z,19Z)/22:1(13Z)/22:6(4Z,7Z,10Z,13Z,16Z,19Z)) (PMID 22347399); TG(22:6(4Z,7Z,10Z,13Z,16Z,19Z)/22:1(13Z)/O-18:0) (PMID 22347399); TG(22:6(4Z,7Z,10Z,13Z,16Z,19Z)/24:1(15Z)/22:6(4Z,7Z,10Z,13Z,16Z,19Z)) (PMID 22347399); TG(22:6(4Z,7Z,10Z,13Z,16Z,19Z)/24:1(15Z)/O-18:0) (PMID 22347399); TG(22:6(4Z,7Z,10Z,13Z,16Z,19Z)/18:2(9Z,12Z)/O-18:0) (PMID 22347399); TG(22:6(4Z,7Z,10Z,13Z,16Z,19Z)/18:3(6Z,9Z,12Z)/22:6(4Z,7Z,10Z,13Z,16Z,19Z)) (PMID 22347399); TG(22:6(4Z,7Z,10Z,13Z,16Z,19Z)/18:3(6Z,9Z,12Z)/O-18:0) (PMID 22347399); TG(22:6(4Z,7Z,10Z,13Z,16Z,19Z)/20:2n6/22:6(4Z,7Z,10Z,13Z,16Z,19Z)) (PMID 22347399); TG(22:6(4Z,7Z,10Z,13Z,16Z,19Z)/20:2n6/O-18:0) (PMID 22347399); TG(22:6(4Z,7Z,10Z,13Z,16Z,19Z)/20:3n6/22:6(4Z,7Z,10Z,13Z,16Z,19Z)) (PMID 22347399); TG(22:6(4Z,7Z,10Z,13Z,16Z,19Z)/20:3n6/O-18:0) (PMID 22347399); TG(22:6(4Z,7Z,10Z,13Z,16Z,19Z)/20:4(5Z,8Z,11Z,14Z)/O-18:0) (PMID 22347399); TG(22:6(4Z,7Z,10Z,13Z,16Z,19Z)/22:2(13Z,16Z)/22:6(4Z,7Z,10Z,13Z,16Z,19Z)) (PMID 22347399); TG(22:6(4Z,7Z,10Z,13Z,16Z,19Z)/22:2(13Z,16Z)/O-18:0) (PMID 22347399); TG(22:6(4Z,7Z,10Z,13Z,16Z,19Z)/22:4(7Z,10Z,13Z,16Z)/22:6(4Z,7Z,10Z,13Z,16Z,19Z)) (PMID 22347399); TG(22:6(4Z,7Z,10Z,13Z,16Z,19Z)/22:4(7Z,10Z,13Z,16Z)/O-18:0) (PMID 22347399); TG(22:6(4Z,7Z,10Z,13Z,16Z,19Z)/22:5(4Z,7Z,10Z,13Z,16Z)/22:6(4Z,7Z,10Z,13Z,16Z,19Z)) (PMID 22347399); TG(22:6(4Z,7Z,10Z,13Z,16Z,19Z)/22:5(4Z,7Z,10Z,13Z,16Z)/O-18:0) (PMID 22347399); TG(22:6(4Z,7Z,10Z,13Z,16Z,19Z)/18:3(9Z,12Z,15Z)/O-18:0) (PMID 22347399); TG(22:6(4Z,7Z,10Z,13Z,16Z,19Z)/18:4(6Z,9Z,12Z,15Z)/22:6(4Z,7Z,10Z,13Z,16Z,19Z)) (PMID 22347399); TG(22:6(4Z,7Z,10Z,13Z,16Z,19Z)/18:4(6Z,9Z,12Z,15Z)/O-18:0) (PMID 22347399); TG(22:6(4Z,7Z,10Z,13Z,16Z,19Z)/20:4(8Z,11Z,14Z,17Z)/22:6(4Z,7Z,10Z,13Z,16Z,19Z)) (PMID 22347399); TG(22:6(4Z,7Z,10Z,13Z,16Z,19Z)/20:4(8Z,11Z,14Z,17Z)/O-18:0) (PMID 22347399); TG(22:6(4Z,7Z,10Z,13Z,16Z,19Z)/20:5(5Z,8Z,11Z,14Z,17Z)/O-18:0) (PMID 22347399); TG(22:6(4Z,7Z,10Z,13Z,16Z,19Z)/22:5(7Z,10Z,13Z,16Z,19Z)/O-18:0) (PMID 22347399); TG(22:6(4Z,7Z,10Z,13Z,16Z,19Z)/22:6(4Z,7Z,10Z,13Z,16Z,19Z)/O-18:0) (PMID 22347399); TG(22:6(4Z,7Z,10Z,13Z,16Z,19Z)/O-18:0/22:6(4Z,7Z,10Z,13Z,16Z,19Z)) (PMID 22347399)

## Gene Ontology
Component: extracellular region
Function: binding; lipid binding
Process: lipid transport; lipoprotein metabolic process; metabolic process; macromolecule metabolic process; cellular macromolecule metabolic process; establishment of localization; transport

## References
PMID 14702039, PMID 15489334, PMID 12966036, PMID 19838169, PMID 19824718, PMID 10520737, PMID 6325438, PMID 6327682, PMID 2987927, PMID 3243553, PMID 11042151, PMID 6897404, PMID 7068630, PMID 3283935, PMID 3947350, PMID 8346443, PMID 10452964, PMID 2063194, PMID 8756331, PMID 10850798, PMID 7833947, PMID 2760009, PMID 2556398, PMID 1674745, PMID 8488843, PMID 8287539, PMID 9176854, PMID 9360638, PMID 10432380, PMID 11095479, PMID 12864777, PMID 16094309, PMID 18077821